Biosynthesis of nucleotide sugars - Tuber melanosporum
KEGG pathway tml01250
Organism: Tuber melanosporum (Eukaryotes > Fungi > Ascomycetes > Pezizomycetes)
Derived from the reference map by orthology, which does not show that the pathway is active here.
Class: Pathway map

## UDP-GlcNAc biosynthesis, eukaryotes, Fru-6P => UDP-GlcNAc (module M00892, complete in this genome)
1. D-Fructose 6-phosphate => D-Glucosamine 6-phosphate. L-Glutamine + D-Fructose 6-phosphate <=> L-Glutamate + D-Glucosamine 6-phosphate (R00768, EC 2.6.1.16). Catalysed by glutamine---fructose-6-phosphate transaminase (isomerizing): GSTUM_00001506001.
2. D-Glucosamine 6-phosphate => N-Acetyl-D-glucosamine 6-phosphate. Acetyl-CoA + D-Glucosamine 6-phosphate <=> CoA + N-Acetyl-D-glucosamine 6-phosphate (R02058, EC 2.3.1.4). Catalysed by glucosamine-phosphate N-acetyltransferase: GSTUM_00004721001.
3. N-Acetyl-D-glucosamine 6-phosphate <=> N-Acetyl-alpha-D-glucosamine 1-phosphate (R08193, EC 5.4.2.3). Catalysed by phosphoacetylglucosamine mutase: GSTUM_00004532001.
4. N-Acetyl-alpha-D-glucosamine 1-phosphate => UDP-N-acetyl-alpha-D-glucosamine. UTP + N-Acetyl-alpha-D-glucosamine 1-phosphate <=> Diphosphate + UDP-N-acetyl-alpha-D-glucosamine (R00416, EC 2.7.7.23). Catalysed by UDP-N-acetylglucosamine/UDP-N-acetylgalactosamine diphosphorylase: GSTUM_00002433001.

## UDP-Glc biosynthesis, Glc => UDP-Glc (module M00549, complete in this genome)
1. alpha-D-Glucose => alpha-D-Glucose 6-phosphate. ATP + alpha-D-Glucose <=> ADP + alpha-D-Glucose 6-phosphate (R01786, EC 2.7.1.1). Catalysed by hexokinase: GSTUM_00006856001.
2. alpha-D-Glucose 6-phosphate => D-Glucose 1-phosphate. D-Glucose 1-phosphate <=> alpha-D-Glucose 6-phosphate (R00959, EC 5.4.2.2). Catalysed by phosphoglucomutase: GSTUM_00001433001, GSTUM_00007514001.
3. D-Glucose 1-phosphate => UDP-glucose. UTP + D-Glucose 1-phosphate <=> Diphosphate + UDP-glucose (R00289, EC 2.7.7.9). Catalysed by UTP--glucose-1-phosphate uridylyltransferase: GSTUM_00000195001.

## GDP-Man biosynthesis, Man => GDP-Man (module M01015, complete in this genome)
1. D-Mannose => D-Mannose 6-phosphate. ATP + D-Mannose <=> ADP + D-Mannose 6-phosphate (R01326, EC 2.7.1.1). Catalysed by hexokinase: GSTUM_00006856001.
2. D-Mannose 6-phosphate <=> D-Mannose 1-phosphate (R01818, EC 5.4.2.8). Catalysed by phosphomannomutase: GSTUM_00009989001.
3. D-Mannose 1-phosphate => GDP-mannose. GTP + D-Mannose 1-phosphate <=> Diphosphate + GDP-mannose (R00885, EC 2.7.7.13). Catalysed by mannose-1-phosphate guanylyltransferase: GSTUM_00000129001, GSTUM_00008894001, GSTUM_00008935001.

## UDP-Gal biosynthesis, Gal => UDP-Gal (module M00554, complete in this genome)
1. alpha-D-Galactose => alpha-D-Galactose 1-phosphate. ATP + alpha-D-Galactose <=> ADP + alpha-D-Galactose 1-phosphate (R01092, EC 2.7.1.6). Catalysed by galactokinase: GSTUM_00008260001.
2. alpha-D-Galactose 1-phosphate => UDP-alpha-D-galactose. UDP-glucose + alpha-D-Galactose 1-phosphate <=> D-Glucose 1-phosphate + UDP-alpha-D-galactose (R00955, EC 2.7.7.12). Catalysed by UDPglucose--hexose-1-phosphate uridylyltransferase: GSTUM_00002484001.

## UDP-Galf biosynthesis, UDP-Glc => UDP-Galf (module M01004, complete in this genome)
1. UDP-glucose <=> UDP-alpha-D-galactose (R00291, EC 5.1.3.2). Catalysed by UDP-glucose 4-epimerase: GSTUM_00006245001.
2. UDP-alpha-D-galactose <=> UDP-alpha-D-galactofuranose (R00505, EC 5.4.99.9). Catalysed by UDP-galactopyranose mutase: GSTUM_00001001001.

## UDP-L-Rha biosynthesis, UDP-Glc => UDP-L-Rha (module M01021, partly present)
1. UDP-glucose => UDP-4-dehydro-6-deoxy-D-glucose. Reaction R00293. No gene is listed for this step.
2. UDP-4-dehydro-6-deoxy-D-glucose <=> UDP-4-keto-rhamnose (R08704, EC 1.1.1.-, 5.1.3.-). Catalysed by 3,5-epimerase/4-reductase: GSTUM_00002612001.
3. UDP-4-keto-rhamnose => UDP-L-rhamnose. UDP-4-keto-rhamnose + NADPH + H+ <=> UDP-L-rhamnose + NADP+ (R08705, EC 1.1.1.-). Catalysed by 3,5-epimerase/4-reductase: GSTUM_00002612001.

## Further reactions
* D-Fructose 6-phosphate <=> D-Mannose 6-phosphate. D-Mannose 6-phosphate <=> D-Fructose 6-phosphate (R00772, EC 5.3.1.8). Catalysed by mannose-6-phosphate isomerase: GSTUM_00005420001.
* N-Acetyl-alpha-D-galactosamine 1-phosphate => UDP-N-acetyl-D-galactosamine. UTP + N-Acetyl-alpha-D-galactosamine 1-phosphate <=> Diphosphate + UDP-N-acetyl-D-galactosamine (R10183, EC 2.7.7.83). Catalysed by UDP-N-acetylglucosamine/UDP-N-acetylgalactosamine diphosphorylase: GSTUM_00002433001.
* myo-Inositol => D-Glucuronate. myo-Inositol + Oxygen <=> D-Glucuronate + H2O (R01184, EC 1.13.99.1). Catalysed by inositol oxygenase: GSTUM_00008252001.
* alpha-D-Glucose 6-phosphate <=> D-Fructose 6-phosphate (R13199, EC 5.3.1.9). Catalysed by glucose-6-phosphate isomerase: GSTUM_00009036001.
* D-Fructose => D-Fructose 6-phosphate. ATP + D-Fructose <=> ADP + D-Fructose 6-phosphate (R00760, EC 2.7.1.1). Catalysed by hexokinase: GSTUM_00006856001.
* D-Glucosamine => D-Glucosamine 6-phosphate. ATP + D-Glucosamine <=> ADP + D-Glucosamine 6-phosphate (R01961, EC 2.7.1.1). Catalysed by hexokinase: GSTUM_00006856001.

## Modules complete in this genome
* UDP-Glc biosynthesis, Glc => UDP-Glc (M00549)
* UDP-Gal biosynthesis, Gal => UDP-Gal (M00554)
* UDP-GlcNAc biosynthesis, eukaryotes, Fru-6P => UDP-GlcNAc (M00892)
* UDP-Galf biosynthesis, UDP-Glc => UDP-Galf (M01004)
* GDP-Man biosynthesis, Man => GDP-Man (M01015)
* GDP-Man biosynthesis, Fru-6P => GDP-Man (M01000)
